Path2Models BMID000000141720: Thiamine metabolism
Organism: Pseudoalteromonas atlantica (strain T6c / ATCC BAA-1087)
11 reactions and 10 genes.
The model assigns no subsystems; reactions are grouped by the KEGG pathway of their KEGG reaction, so a group may be only a fragment of its pathway. Arrows are two-way because the pipeline did not curate directions.

1. glycine oxidase (MNXR17317_i), EC 1.4.3.19
   2-iminoacetate ⇌ glycine  (intracellular)
   Genes: Patl_1932
   KEGG R07463

2. L-cysteine:[ThiI] sulfurtransferase (MNXR48815_i), EC 2.8.1.7
   L-cysteine zwitterion + [Enzyme]-cysteine ⇌ L-alanine zwitterion + [Enzyme]-S-sulfanylcysteine  (intracellular)
   Genes: Patl_1238 or Patl_1762
   KEGG R07460

3. ATP:4-amino-2-methyl-5-phosphomethylpyrimidine phosphotransferase (MNXR55840_i), EC 2.7.4.7
   2-Methyl-4-amino-5-hydroxymethylpyrimidine diphosphate + ADP ⇌ ATP + 4-amino-2-methyl-5-phosphonatomethylpyrimidine(2-)  (intracellular)
   Genes: Patl_1935
   KEGG R04509

4. ATP:4-amino-5-hydroxymethyl-2-methylpyrimidine 5-phosphotransferase (MNXR2985_i), EC 2.7.1.49
   H(+) + ADP + 4-amino-2-methyl-5-phosphonatomethylpyrimidine(2-) ⇌ ATP + 4-amino-5-hydroxymethyl-2-methylpyrimidine  (intracellular)
   Genes: Patl_1935
   KEGG R03471

5. R03472 (MNXR15334_i)
   4-amino-5-hydroxymethyl-2-methylpyrimidine ⇌ 5-amino-1-(5-phosphonato-D-ribosyl)imidazol-3-ium  (intracellular)
   Genes: Patl_1931
   KEGG R03472

6. 2-methyl-4-amino-5-hydroxymethylpyrimidine-diphosphate:4-methyl-5-(2-phosphoethyl)-thiazole 2-methyl-4-aminopyridine-5-methenyltransferase (MNXR55960_i), EC 2.5.1.3
   H(+) + 2-Methyl-4-amino-5-hydroxymethylpyrimidine diphosphate + 4-methyl-5-(2-phosphonatooxyethyl)thiazole(2-) ⇌ diphosphate(3-) + thiamine(1+) monophosphate(2-)  (intracellular)
   Genes: Patl_1935 or MetaCyc_GHGT_1970_MONOMER
   KEGG R03223

7. ATP:thiamin-phosphate phosphotransferase (MNXR55959_i), EC 2.7.4.16
   ATP + thiamine(1+) monophosphate(2-) ⇌ ADP + Thiamine diphosphate  (intracellular)
   Genes: Patl_1316 or MetaCyc_GHGT_1338_MONOMER
   KEGG R00617

8. Thiamin diphosphate phosphohydrolase (MNXR55934_i), EC 3.6.1.15
   H2O + Thiamine diphosphate ⇌ H(+) + thiamine(1+) monophosphate(2-) + phosphate  (intracellular)
   Genes: Patl_1316
   KEGG R00615

9. 1-Deoxy-D-xylulose-5-phosphate pyruvate-lyase (carboxylating) (MNXR1819_i), EC 2.2.1.7
   H(+) + pyruvate + D-glyceraldehyde 3-phosphate ⇌ CO(2) + 1-deoxy-D-xylulose 5-phosphate(2-)  (intracellular)
   Genes: Patl_1319 or MetaCyc_GHGT_1341_MONOMER
   KEGG R05636

10. 2-(2-carboxy-4-methylthiazol-5-yl)ethyl phosphate isomerase (MNXR19154_i), EC 5.3.99.10
   2-(2-carboxy-4-methylthiazol-5-yl)ethyl phosphate ⇌ (R,Z)- 2-(2-carboxy-4-methylthiazol-5(2H)-ylidene)ethyl phosphate  (intracellular)
   KEGG R09977

11. ATP:4-methyl-5-(2-hydroxyethyl)-thiazole 2-phosphotransferase (MNXR2946_i), EC 2.7.1.50
   H(+) + ADP + 4-methyl-5-(2-phosphonatooxyethyl)thiazole(2-) ⇌ ATP + 5-(2-hydroxyethyl)-4-methylthiazole  (intracellular)
   Genes: MetaCyc_GHGT_1970_MONOMER
   KEGG R04448

Genes: Patl_1316, MetaCyc_GHGT_1338_MONOMER, Patl_1932, Patl_1238, Patl_1762, Patl_1931, Patl_1935, MetaCyc_GHGT_1970_MONOMER, Patl_1319, MetaCyc_GHGT_1341_MONOMER